Pathway: Biosynthesis of various plant secondary metabolites - Bacillus anthracis Ames Ancestor
KEGG pathway bar00999
Organism: Bacillus anthracis Ames Ancestor (Prokaryotes > Bacteria > Bacilli > Bacillus)
Genes are placed on KEGG's reference pathway by orthology. The organism may not use every step.
Class: Metabolism > Biosynthesis of other secondary metabolites

## Reactions
L-Methionine => S-Adenosyl-L-methionine. Orthophosphate + Diphosphate + S-Adenosyl-L-methionine <=> ATP + L-Methionine + H2O (R00177, EC 2.5.1.6). Catalysed by S-adenosylmethionine synthetase: metK (GBAA_5017).
3-Dehydroshikimate => 3,5-Dehydroshikimate. 3-Dehydroshikimate + NADP+ <=> 3,5-Dehydroshikimate + NADPH + H+ (R12885, EC 1.1.1.25). Catalysed by shikimate dehydrogenase: aroE (GBAA_4561).
